One subsystem of GCA_000828055.2 (dienerlab/2026_strain_course), a genome-scale metabolic model of an organism or community that the file does not name: 55 reactions and 22 genes.

reaction | equation | compartment | EC | gene rule | PMID
L-Glutamate:NAD+ oxidoreductase (deaminating) | H2O + NAD + L-Glutamate <-> H+ + NH3 + NADH + 2-Oxoglutarate | cytosol | 1.4.1.3 | CP010523_2_2760 or CP010523_2_3068 | -
(S)-alpha-hydroxyglutarate dehydrogenase | NAD + (S)-2-Hydroxyglutarate <-> H+ + NADH + 2-Oxoglutarate | cytosol | 1.1.1.399 | CP010523_2_761 | -
rxn11732 | NAD + 2-Hydroxyglutarate <-> H+ + NADH + 2-Oxoglutarate | cytosol | 1.1.1.399 | CP010523_2_761 | -
KETOGLUTREDUCT-RXN | NAD + (R)-2-Hydroxyglutarate <-> H+ + NADH + 2-Oxoglutarate | cytosol | 1.1.1.399 | CP010523_2_761 | -
Succinyl-CoA:acetyl-CoA C-acyltransferase | CoA + 3-Oxoadipyl-CoA -> Acetyl-CoA + Succinyl-CoA | cytosol | 2.3.1.16, 2.3.1.9 | CP010523_2_1381 or CP010523_2_2150 or CP010523_2_2710 or CP010523_2_2763 or CP010523_2_2782 or CP010523_2_4885 or CP010523_2_843 | -
Acetyl-CoA:acetyl-CoA C-acetyltransferase | 2 Acetyl-CoA <-> CoA + Acetoacetyl-CoA | cytosol | 2.3.1.16, 2.3.1.9 | CP010523_2_1381 or CP010523_2_2150 or CP010523_2_2710 or CP010523_2_2763 or CP010523_2_2782 or CP010523_2_4885 or CP010523_2_843 | -
Acetoacetyl-CoA:acetate CoA-transferase | Acetate + Acetoacetyl-CoA <-> Acetyl-CoA + Acetoacetate | cytosol | 2.8.3.1, 2.8.3.8 | CP010523_2_2151 | -
acetyl-CoA:propanoyl-CoA 2-C-acetyltransferase | Acetyl-CoA + Propionyl-CoA <-> CoA + 2-Methylacetoacetyl-CoA | cytosol | 2.3.1.16, 2.3.1.9 | CP010523_2_1381 or CP010523_2_2150 or CP010523_2_2710 or CP010523_2_2763 or CP010523_2_2782 or CP010523_2_4885 or CP010523_2_843 | -
Acetyl-CoA:propanoate CoA-transferase | Acetyl-CoA + Propionate <-> Acetate + Propionyl-CoA | cytosol | 2.8.3.1 | ((CP010523_2_2151 or CP010523_2_2711) and (CP010523_2_2152 or CP010523_2_2712)) or CP010523_2_2688 | -
Butanoyl-CoA:acetate CoA-transferase | Acetate + Butyryl-CoA <-> Acetyl-CoA + Butyrate | cytosol | 2.8.3.1, 2.8.3.8 | (CP010523_2_2151 or CP010523_2_2711) and (CP010523_2_2152 or CP010523_2_2712) | -
butanoyl-CoA:acetyl-CoA C-butanoyltransferase | Acetyl-CoA + Butyryl-CoA <-> CoA + 3-Oxohexanoyl-CoA | cytosol | 2.3.1.16, 2.3.1.9 | CP010523_2_1381 or CP010523_2_2150 or CP010523_2_2710 or CP010523_2_2763 or CP010523_2_2782 or CP010523_2_4885 or CP010523_2_843 | -
(S)-Hydroxyhexanoyl-CoA:NAD+ oxidoreductase | NAD + (S)-Hydroxyhexanoyl-CoA <-> H+ + NADH + 3-Oxohexanoyl-CoA | cytosol | 1.1.1.35 | CP010523_2_1382 or CP010523_2_2784 or CP010523_2_4884 | -
Octanoyl-CoA:acetyl-CoA C-acyltransferase | Acetyl-CoA + Octanoyl-CoA <-> CoA + 3-Oxodecanoyl-CoA | cytosol | 2.3.1.16, 2.3.1.9 | CP010523_2_1381 or CP010523_2_2150 or CP010523_2_2710 or CP010523_2_2763 or CP010523_2_2782 or CP010523_2_4885 or CP010523_2_843 | -
(S)-Hydroxydecanoyl-CoA:NAD+ oxidoreductase | NAD + (S)-Hydroxydecanoyl-CoA <-> H+ + NADH + 3-Oxodecanoyl-CoA | cytosol | 1.1.1.35 | CP010523_2_1382 or CP010523_2_2784 or CP010523_2_4884 | -
myristoyl-CoA:acetylCoA C-myristoyltransferase | Acetyl-CoA + Myristoyl-CoA <-> CoA + 3-Oxopalmitoyl-CoA | cytosol | 2.3.1.16, 2.3.1.9 | CP010523_2_1381 or CP010523_2_2150 or CP010523_2_2710 or CP010523_2_2763 or CP010523_2_2782 or CP010523_2_4885 or CP010523_2_843 | -
(S)-3-Hydroxyhexadecanoyl-CoA:NAD+ oxidoreductase | NAD + (S)-3-Hydroxyhexadecanoyl-CoA <-> H+ + NADH + 3-Oxopalmitoyl-CoA | cytosol | 1.1.1.35 | CP010523_2_1382 or CP010523_2_2784 or CP010523_2_4884 | -
Decanoyl-CoA:acetyl-CoA C-acyltransferase | Acetyl-CoA + Decanoyl-CoA <-> CoA + 3-Oxododecanoyl-CoA | cytosol | 2.3.1.16, 2.3.1.9 | CP010523_2_1381 or CP010523_2_2150 or CP010523_2_2710 or CP010523_2_2763 or CP010523_2_2782 or CP010523_2_4885 or CP010523_2_843 | -
(S)-3-Hydroxydodecanoyl-CoA:NAD+ oxidoreductase | NAD + (S)-3-Hydroxydodecanoyl-CoA <-> H+ + NADH + 3-Oxododecanoyl-CoA | cytosol | 1.1.1.35 | CP010523_2_1382 or CP010523_2_2784 or CP010523_2_4884 | -
Hexanoyl-CoA:acetyl-CoA C-acyltransferase | Acetyl-CoA + Hexanoyl-CoA <-> CoA + 3-Oxooctanoyl-CoA | cytosol | 2.3.1.16, 2.3.1.9 | CP010523_2_1381 or CP010523_2_2150 or CP010523_2_2710 or CP010523_2_2763 or CP010523_2_2782 or CP010523_2_4885 or CP010523_2_843 | -
(S)-Hydroxyoctanoyl-CoA:NAD+ oxidoreductase | NAD + (S)-Hydroxyoctanoyl-CoA <-> H+ + NADH + 3-Oxooctanoyl-CoA | cytosol | 1.1.1.35 | CP010523_2_1382 or CP010523_2_2784 or CP010523_2_4884 | -
rxn03796 | CoA + Benzoyl acetyl-CoA <-> H+ + Acetyl-CoA + Benzoyl-CoA | cytosol | 2.3.1.16, 2.3.1.9 | CP010523_2_1381 or CP010523_2_2150 or CP010523_2_2710 or CP010523_2_2763 or CP010523_2_2782 or CP010523_2_4885 or CP010523_2_843 | -
rxn03798 | Acetate + Lactoyl-CoA <-> H+ + L-Lactate + Acetyl-CoA | cytosol | 2.8.3.1 | ((CP010523_2_2151 or CP010523_2_2711) and (CP010523_2_2152 or CP010523_2_2712)) or CP010523_2_2688 | -
Acyl-CoA:acetyl-CoA C-acyltransferase | Acetyl-CoA + Acyl-CoA <-> CoA + 3-Oxoacyl-CoA | cytosol | 2.3.1.16, 2.3.1.9 | CP010523_2_1381 or CP010523_2_2150 or CP010523_2_2710 or CP010523_2_2763 or CP010523_2_2782 or CP010523_2_4885 or CP010523_2_843 | -
(3S)-3-Hydroxyacyl-CoA:NAD+ oxidoreductase | NAD + (S)-3-Hydroxyacyl-CoA <-> H+ + NADH + 3-Oxoacyl-CoA | cytosol | 1.1.1.35 | CP010523_2_1382 or CP010523_2_2784 or CP010523_2_4884 | -
Lauroyl-CoA:acetyl-CoA C-acyltransferase | Acetyl-CoA + Lauroyl-CoA <-> CoA + 3-Oxotetradecanoyl-CoA | cytosol | 2.3.1.16, 2.3.1.9 | CP010523_2_1381 or CP010523_2_2150 or CP010523_2_2710 or CP010523_2_2763 or CP010523_2_2782 or CP010523_2_4885 or CP010523_2_843 | -
(S)-3-Hydroxytetradecanoyl-CoA:NAD+ oxidoreductase | H+ + NADH + 3-Oxotetradecanoyl-CoA -> NAD + (S)-3-Hydroxytetradecanoyl-CoA | cytosol | 1.1.1.35 | CP010523_2_1382 or CP010523_2_2784 or CP010523_2_4884 | -
3-hydroxy-5-oxohexanoyl-CoA:acetate CoA-transferase | H+ + Acetyl-CoA + 3-Hydroxy-5-oxohexanoate <-> Acetate + 3-Hydroxy-5-oxohexanoyl-CoA | cytosol | 2.8.3.1, 2.8.3.8 | (CP010523_2_2151 or CP010523_2_2711) and (CP010523_2_2152 or CP010523_2_2712) | -
Acyl-CoA:acetate CoA-transferase | Acetate + Acyl-CoA -> H+ + Acetyl-CoA + Alkanate | cytosol | 2.8.3.1, 2.8.3.8 | (CP010523_2_2151 or CP010523_2_2711) and (CP010523_2_2152 or CP010523_2_2712) | -
rxn07681 | Acetyl-CoA + OPC6-CoA <-> CoA + 3-Oxo-OPC8-CoA | cytosol | 2.3.1.16, 2.3.1.9 | CP010523_2_1381 or CP010523_2_2150 or CP010523_2_2710 or CP010523_2_2763 or CP010523_2_2782 or CP010523_2_4885 or CP010523_2_843 | -
rxn07680 | NAD + 3-Hydroxy-OPC8-CoA <-> H+ + NADH + 3-Oxo-OPC8-CoA | cytosol | 1.1.1.35 | CP010523_2_1382 or CP010523_2_2784 or CP010523_2_4884 | -
rxn07685 | Acetyl-CoA + OPC4-CoA <-> CoA + 3-Oxo-OPC6-CoA | cytosol | 2.3.1.16, 2.3.1.9 | CP010523_2_1381 or CP010523_2_2150 or CP010523_2_2710 or CP010523_2_2763 or CP010523_2_2782 or CP010523_2_4885 or CP010523_2_843 | -
rxn07684 | NAD + 3-Hydroxy-OPC6-CoA <-> H+ + NADH + 3-Oxo-OPC6-CoA | cytosol | 1.1.1.35 | CP010523_2_1382 or CP010523_2_2784 or CP010523_2_4884 | -
rxn07689 | Acetyl-CoA + (+)-7-Isojasmonic acid CoA <-> CoA + 3-Oxo-OPC4-CoA | cytosol | 2.3.1.16, 2.3.1.9 | CP010523_2_1381 or CP010523_2_2150 or CP010523_2_2710 or CP010523_2_2763 or CP010523_2_2782 or CP010523_2_4885 or CP010523_2_843 | -
rxn07688 | NAD + 3-Hydroxy-OPC4-CoA <-> H+ + NADH + 3-Oxo-OPC4-CoA | cytosol | 1.1.1.35 | CP010523_2_1382 or CP010523_2_2784 or CP010523_2_4884 | -
rxn07727 | Acetyl-CoA + (4Z,7Z,10Z,13Z,16Z,19Z)-Docosahexaenoyl-CoA <-> CoA + (6Z,9Z,12Z,15Z,18Z,21Z)-3-Oxotetracosahexa-6,9,12,15,18,21-enoyl-CoA | cytosol | 2.3.1.16, 2.3.1.9 | CP010523_2_1381 or CP010523_2_2150 or CP010523_2_2710 or CP010523_2_2763 or CP010523_2_2782 or CP010523_2_4885 or CP010523_2_843 | -
rxn07743 | Acetyl-CoA + (4Z,7Z,10Z,13Z,16Z)-Docosapentaenoyl-CoA <-> CoA + (6Z,9Z,12Z,15Z,18Z)-3-Oxotetracosapenta-6,9,12,15,18-enoyl-CoA | cytosol | 2.3.1.16, 2.3.1.9 | CP010523_2_1381 or CP010523_2_2150 or CP010523_2_2710 or CP010523_2_2763 or CP010523_2_2782 or CP010523_2_4885 or CP010523_2_843 | -
7-methyl-3-oxo-6-octenoyl-CoA:acetyl-CoA C-acyltransferase | CoA + 7-Methyl-3-oxo-6-octenoyl-CoA <-> Acetyl-CoA + 5-Methylhex-4-enoyl-CoA | cytosol | 2.3.1.16, 2.3.1.9 | CP010523_2_1381 or CP010523_2_2150 or CP010523_2_2710 or CP010523_2_2763 or CP010523_2_2782 or CP010523_2_4885 or CP010523_2_843 | -
3-methylcrotonyl-CoA:acetyl-CoA C-acyltransferase | CoA + 5-Methyl-3-oxo-4-hexenoyl-CoA <-> H+ + Acetyl-CoA + Dimethylacryloyl-CoA | cytosol | 2.3.1.16, 2.3.1.9 | CP010523_2_1381 or CP010523_2_2150 or CP010523_2_2710 or CP010523_2_2763 or CP010523_2_2782 or CP010523_2_4885 or CP010523_2_843 | -
Acetyl-CoA:hexanoate-CoA transferase | Acetyl-CoA + Hexanoate <-> Acetate + Hexanoyl-CoA | cytosol | 2.8.3.1, 2.8.3.8 | (CP010523_2_2151 or CP010523_2_2711) and (CP010523_2_2152 or CP010523_2_2712) | -
lactoyl-CoA:propanoate CoA-transferase | Propionate + Lactoyl-CoA <-> H+ + L-Lactate + Propionyl-CoA | cytosol | 2.8.3.1 | ((CP010523_2_2151 or CP010523_2_2711) and (CP010523_2_2152 or CP010523_2_2712)) or CP010523_2_2688 | -
(S)-3-Hydroxybutanoyl-CoA:NAD+ oxidoreductase | NAD + (S)-3-Hydroxybutyryl-CoA <-> H+ + NADH + Acetoacetyl-CoA | cytosol | 1.1.1.35 | CP010523_2_1382 or CP010523_2_2784 or CP010523_2_4884 | -
(S)-3-Hydroxybutanoyl-CoA hydro-lyase | (S)-3-Hydroxybutyryl-CoA <-> H2O + Crotonyl-CoA | cytosol | 4.2.1.55 | CP010523_2_2792 | -
(3R)-3-Hydroxybutanoyl-CoA hydro-lyase | (R)-3-Hydroxybutanoyl-CoA <-> H2O + Crotonyl-CoA | cytosol | 4.2.1.55 | CP010523_2_2792 | -
rxn03874 | H2O + H+ + Crotonyl-CoA <-> 3-Hydroxybutanoyl-CoA | cytosol | 4.2.1.55 | CP010523_2_2792 | -
3alpha,7alpha,24-trihydroxy-5beta-cholestanoyl-CoA:NAD+ oxidoreductase | NAD + 3alpha,7alpha,24-Trihydroxy-5beta-cholestanoyl-CoA <-> H+ + NADH + 3alpha,7alpha-Dihydroxy-5beta-24-oxocholestanoyl-CoA | cytosol | 1.1.1.35 | CP010523_2_1382 or CP010523_2_2784 or CP010523_2_4884 | -
acetyl-CoA C-acyltransferase, putative / 3-ketoacyl-CoA thiolase, putative | CoA + 3alpha,7alpha-Dihydroxy-5beta-24-oxocholestanoyl-CoA -> Propionyl-CoA + Chenodeoxyglycocholoyl-CoA | cytosol | 2.3.1.16, 2.3.1.9 | CP010523_2_1381 or CP010523_2_2150 or CP010523_2_2710 or CP010523_2_2763 or CP010523_2_2782 or CP010523_2_4885 or CP010523_2_843 | -
3alpha,7alpha,12alpha,24-tetrahydroxy-5beta-cholestanoyl-CoA:NAD+ oxidoreductase | NAD + 3alpha,7alpha,12alpha,24-Tetrahydroxy-5beta-cholestanoyl-CoA <-> H+ + NADH + 3alpha,7alpha,12alpha-Trihydroxy-5beta-24-oxocholestanoyl-CoA | cytosol | 1.1.1.35 | CP010523_2_1382 or CP010523_2_2784 or CP010523_2_4884 | -
3alpha,7alpha,12alpha,24-tetrahydroxy-5beta-cholestanoyl-CoA:NAD+ oxidoreductase | NAD + (24R,25R)-3alpha,7alpha,12alpha,24-Tetrahydroxy-5beta-cholestan-26- oyl-CoA <-> H+ + NADH + 3alpha,7alpha,12alpha-Trihydroxy-5beta-24-oxocholestanoyl-CoA | cytosol | 1.1.1.35 | CP010523_2_1382 or CP010523_2_2784 or CP010523_2_4884 | -
(3S)-3-Hydroxyacyl-CoA:NAD+ oxidoreductase | NAD + (Hydroxymethylphenyl)succinyl-CoA <-> H+ + NADH + Benzoylsuccinyl-CoA | cytosol | 1.1.1.35 | CP010523_2_1382 or CP010523_2_2784 or CP010523_2_4884 | -
(S)-3-hydroxyacyl-CoA:NAD+ oxidoreductase | H+ + NADH + 3-Oxoadipyl-CoA -> NAD + (3S)-3-Hydroxyadipyl-CoA | cytosol | 1.1.1.35 | CP010523_2_1382 or CP010523_2_2784 or CP010523_2_4884 | -
3-hydroxy-5-methylhex-4-enoyl-CoA:NAD+ oxidoreductase | NAD + 3-Hydroxy-5-methylhex-4-enoyl-CoA <-> H+ + NADH + 5-Methyl-3-oxo-4-hexenoyl-CoA | cytosol | 1.1.1.35 | CP010523_2_1382 or CP010523_2_2784 or CP010523_2_4884 | -
3-hydroxyacyl-CoA dehydrogenase (3-oxooctadecanoyl-CoA) | NAD + (S)-3-Hydroxyoctadecanoyl-CoA -> H+ + NADH + 3-Oxostearoyl-CoA | cytosol | 1.1.1.35 | CP010523_2_1382 or CP010523_2_2784 or CP010523_2_4884 | -
3-ketoacyl-CoA thiolase | CoA + 3-Oxostearoyl-CoA -> H+ + Acetyl-CoA + Palmitoyl-CoA | cytosol | 2.3.1.16, 2.3.1.9 | CP010523_2_1381 or CP010523_2_2150 or CP010523_2_2710 or CP010523_2_2763 or CP010523_2_2782 or CP010523_2_4885 or CP010523_2_843 | -
phenazine-1-carboxylic acid synthesis, step 2 | H2O + 2-amino-2-deoxyisochorismic acid -> H+ + Pyruvate + trans-2,3-dihydro-3-hydroxyanthranilic acid | cytosol | 1.1.1.399 | CP010523_2_318 or CP010523_2_3251 or CP010523_2_3754 or CP010523_2_761 | -
3-Hydroxy-2-methylpropanoate:NAD+ oxidoreductase | NAD + (2R)-3-hydroxy-2-methylpropanoate <-> H+ + NADH + (2S)-2-methyl-3-oxopropanoate | cytosol | 1.1.1.35 | CP010523_2_1382 or CP010523_2_2784 or CP010523_2_4884 | -

Subsystem: L-glutamate degradation V (via hydroxyglutarate)